Pathway: Fatty acid metabolism - Firmicutes bacterium ASF500
KEGG pathway fbs01212
Organism: Firmicutes bacterium ASF500 (Prokaryotes > Bacteria > other Bacillota > unclassified Bacillota)
The steps and any description are KEGG's general ones. This genome's genes are matched to them by orthology.
Only part of this genome's gene assignments is listed here.
Class: Pathway map

[Fatty acid biosynthesis, elongation (module M00083, complete in this genome)]
(1) Acetyl-[acyl-carrier protein] + Malonyl-[acyl-carrier protein] => Acetoacetyl-[acp]. Acetyl-[acyl-carrier protein] + Malonyl-[acyl-carrier protein] <=> Acetoacetyl-[acp] + CO2 + Acyl-carrier protein (R04355, EC 2.3.1.179). Catalysed by 3-oxoacyl-[acyl-carrier-protein] synthase II: fabF (N510_001945).
(2) Acetoacetyl-[acp] => (3R)-3-Hydroxybutanoyl-[acyl-carrier protein]. (3R)-3-Hydroxybutanoyl-[acyl-carrier protein] + NADP+ <=> Acetoacetyl-[acp] + NADPH + H+ (R04533, EC 1.1.1.100). Catalysed by 3-oxoacyl-[acyl-carrier protein] reductase: fabG_1 (N510_001944), fabG_2 (N510_002793).
(3) (3R)-3-Hydroxybutanoyl-[acyl-carrier protein] => But-2-enoyl-[acyl-carrier protein]. (3R)-3-Hydroxybutanoyl-[acyl-carrier protein] <=> But-2-enoyl-[acyl-carrier protein] + H2O (R04428, EC 4.2.1.59). Catalysed by 3-hydroxyacyl-[acyl-carrier-protein] dehydratase: fabZ (N510_001946).
(4) But-2-enoyl-[acyl-carrier protein] => Butyryl-[acp]. Reaction R04429 or R04430.
(5) Butyryl-[acp] + Malonyl-[acyl-carrier protein] => 3-Oxohexanoyl-[acp]. Butyryl-[acp] + Malonyl-[acyl-carrier protein] <=> 3-Oxohexanoyl-[acp] + CO2 + Acyl-carrier protein (R04952, EC 2.3.1.179). Catalysed by 3-oxoacyl-[acyl-carrier-protein] synthase II: fabF.
(6) 3-Oxohexanoyl-[acp] => (3R)-3-Hydroxyhexanoyl-[acyl-carrier protein]. (3R)-3-Hydroxyhexanoyl-[acyl-carrier protein] + NADP+ <=> 3-Oxohexanoyl-[acp] + NADPH + H+ (R04953, EC 1.1.1.100). Catalysed by 3-oxoacyl-[acyl-carrier protein] reductase: fabG_1, fabG_2.
(7) (3R)-3-Hydroxyhexanoyl-[acyl-carrier protein] => trans-Hex-2-enoyl-[acp]. (3R)-3-Hydroxyhexanoyl-[acyl-carrier protein] <=> trans-Hex-2-enoyl-[acp] + H2O (R04954, EC 4.2.1.59). Catalysed by 3-hydroxyacyl-[acyl-carrier-protein] dehydratase: fabZ.
(8) trans-Hex-2-enoyl-[acp] => Hexanoyl-[acp]. Reaction R04955 or R04956.
(9) Hexanoyl-[acp] + Malonyl-[acyl-carrier protein] => 3-Oxooctanoyl-[acp]. Hexanoyl-[acp] + Malonyl-[acyl-carrier protein] <=> 3-Oxooctanoyl-[acp] + CO2 + Acyl-carrier protein (R04957, EC 2.3.1.179). Catalysed by 3-oxoacyl-[acyl-carrier-protein] synthase II: fabF.
(10) 3-Oxooctanoyl-[acp] => (3R)-3-Hydroxyoctanoyl-[acyl-carrier protein]. (3R)-3-Hydroxyoctanoyl-[acyl-carrier protein] + NADP+ <=> 3-Oxooctanoyl-[acp] + NADPH + H+ (R04536, EC 1.1.1.100). Catalysed by 3-oxoacyl-[acyl-carrier protein] reductase: fabG_1, fabG_2.
(11) (3R)-3-Hydroxyoctanoyl-[acyl-carrier protein] => trans-Oct-2-enoyl-[acp]. (3R)-3-Hydroxyoctanoyl-[acyl-carrier protein] <=> trans-Oct-2-enoyl-[acp] + H2O (R04537, EC 4.2.1.59). Catalysed by 3-hydroxyacyl-[acyl-carrier-protein] dehydratase: fabZ.
(12) trans-Oct-2-enoyl-[acp] => Octanoyl-[acp]. Reaction R04958 or R04959.
(13) Octanoyl-[acp] + Malonyl-[acyl-carrier protein] => 3-Oxodecanoyl-[acp]. Octanoyl-[acp] + Malonyl-[acyl-carrier protein] <=> 3-Oxodecanoyl-[acp] + CO2 + Acyl-carrier protein (R04960, EC 2.3.1.179). Catalysed by 3-oxoacyl-[acyl-carrier-protein] synthase II: fabF.
(14) 3-Oxodecanoyl-[acp] => (3R)-3-Hydroxydecanoyl-[acyl-carrier protein]. (3R)-3-Hydroxydecanoyl-[acyl-carrier protein] + NADP+ <=> 3-Oxodecanoyl-[acp] + NADPH (R04534, EC 1.1.1.100). Catalysed by 3-oxoacyl-[acyl-carrier protein] reductase: fabG_1, fabG_2.
(15) (3R)-3-Hydroxydecanoyl-[acyl-carrier protein] => trans-Dec-2-enoyl-[acp]. (3R)-3-Hydroxydecanoyl-[acyl-carrier protein] <=> trans-Dec-2-enoyl-[acp] + H2O (R04535, EC 4.2.1.59). Catalysed by 3-hydroxyacyl-[acyl-carrier-protein] dehydratase: fabZ.
(16) trans-Dec-2-enoyl-[acp] => Decanoyl-[acp]. Reaction R04961 or R04962.
(17) Decanoyl-[acp] + Malonyl-[acyl-carrier protein] => 3-Oxododecanoyl-[acp]. Decanoyl-[acp] + Malonyl-[acyl-carrier protein] <=> 3-Oxododecanoyl-[acp] + CO2 + Acyl-carrier protein (R04963, EC 2.3.1.179). Catalysed by 3-oxoacyl-[acyl-carrier-protein] synthase II: fabF.
(18) 3-Oxododecanoyl-[acp] => (3R)-3-Hydroxydodecanoyl-[acyl-carrier protein]. (3R)-3-Hydroxydodecanoyl-[acyl-carrier protein] + NADP+ <=> 3-Oxododecanoyl-[acp] + NADPH + H+ (R04964, EC 1.1.1.100). Catalysed by 3-oxoacyl-[acyl-carrier protein] reductase: fabG_1, fabG_2.
(19) (3R)-3-Hydroxydodecanoyl-[acyl-carrier protein] => trans-Dodec-2-enoyl-[acp]. (3R)-3-Hydroxydodecanoyl-[acyl-carrier protein] <=> trans-Dodec-2-enoyl-[acp] + H2O (R04965, EC 4.2.1.59). Catalysed by 3-hydroxyacyl-[acyl-carrier-protein] dehydratase: fabZ.
(20) trans-Dodec-2-enoyl-[acp] => Dodecanoyl-[acyl-carrier protein]. Reaction R04724 or R04725.
(21) Dodecanoyl-[acyl-carrier protein] + Malonyl-[acyl-carrier protein] => 3-Oxotetradecanoyl-[acp]. Dodecanoyl-[acyl-carrier protein] + Malonyl-[acyl-carrier protein] <=> 3-Oxotetradecanoyl-[acp] + CO2 + Acyl-carrier protein (R04726, EC 2.3.1.179). Catalysed by 3-oxoacyl-[acyl-carrier-protein] synthase II: fabF.
(22) 3-Oxotetradecanoyl-[acp] => (3R)-3-Hydroxytetradecanoyl-[acyl-carrier protein]. (3R)-3-Hydroxytetradecanoyl-[acyl-carrier protein] + NADP+ <=> 3-Oxotetradecanoyl-[acp] + NADPH + H+ (R04566, EC 1.1.1.100). Catalysed by 3-oxoacyl-[acyl-carrier protein] reductase: fabG_1, fabG_2.
(23) (3R)-3-Hydroxytetradecanoyl-[acyl-carrier protein] => trans-Tetradec-2-enoyl-[acp]. (3R)-3-Hydroxytetradecanoyl-[acyl-carrier protein] <=> trans-Tetradec-2-enoyl-[acp] + H2O (R04568, EC 4.2.1.59). Catalysed by 3-hydroxyacyl-[acyl-carrier-protein] dehydratase: fabZ.
(24) trans-Tetradec-2-enoyl-[acp] => Tetradecanoyl-[acp]. Reaction R04966 or R04967.
(25) Tetradecanoyl-[acp] + Malonyl-[acyl-carrier protein] => 3-Oxohexadecanoyl-[acp]. Tetradecanoyl-[acp] + Malonyl-[acyl-carrier protein] <=> 3-Oxohexadecanoyl-[acp] + CO2 + Acyl-carrier protein (R04968, EC 2.3.1.179). Catalysed by 3-oxoacyl-[acyl-carrier-protein] synthase II: fabF.
(26) 3-Oxohexadecanoyl-[acp] => (3R)-3-Hydroxypalmitoyl-[acyl-carrier protein]. (3R)-3-Hydroxypalmitoyl-[acyl-carrier protein] + NADP+ <=> 3-Oxohexadecanoyl-[acp] + NADPH + H+ (R04543, EC 1.1.1.100). Catalysed by 3-oxoacyl-[acyl-carrier protein] reductase: fabG_1, fabG_2.
(27) (3R)-3-Hydroxypalmitoyl-[acyl-carrier protein] => trans-Hexadec-2-enoyl-[acp]. (3R)-3-Hydroxypalmitoyl-[acyl-carrier protein] <=> trans-Hexadec-2-enoyl-[acp] + H2O (R04544, EC 4.2.1.59). Catalysed by 3-hydroxyacyl-[acyl-carrier-protein] dehydratase: fabZ.
(28) trans-Hexadec-2-enoyl-[acp] => Hexadecanoyl-[acp]. Reaction R04969 or R04970.

[Fatty acid biosynthesis, initiation (module M00082, partly present)]
(1) Acetyl-CoA => Malonyl-CoA. ATP + Acetyl-CoA + HCO3- <=> ADP + Orthophosphate + Malonyl-CoA (R00742, EC 6.4.1.2). Catalysed by acetyl-CoA carboxylase, biotin carboxylase subunit: accC (N510_001938); acetyl-CoA carboxylase carboxyl transferase subunit beta: accD (N510_001939); acetyl-CoA carboxylase biotin carboxyl carrier protein: accB_2 (N510_001937).
(2) Malonyl-CoA => Malonyl-[acyl-carrier protein]. Malonyl-CoA + Acyl-carrier protein <=> CoA + Malonyl-[acyl-carrier protein] (R01626, EC 2.3.1.39). Catalysed by [acyl-carrier-protein] S-malonyltransferase: fabD (N510_001943).
(3) From the substrate of step 1: Acetyl-CoA => Acetyl-[acyl-carrier protein]. Reaction R01624.
(4) Acetyl-[acyl-carrier protein] + Malonyl-[acyl-carrier protein] => Acetoacetyl-[acp]. Reaction R04355 (fabF), as in step 1 of module M00083.
- Alternative to steps 3-4: Acetyl-CoA + Malonyl-[acyl-carrier protein] => Acetoacetyl-[acp]. Acetyl-CoA + Malonyl-[acyl-carrier protein] <=> Acetoacetyl-[acp] + CoA + CO2 (R10707, EC 2.3.1.180). Catalysed by 3-oxoacyl-[acyl-carrier-protein] synthase III: fabH (N510_001941).

[Further reactions]
- Hexanoyl-CoA => trans-Hex-2-enoyl-CoA. Hexanoyl-CoA + FAD <=> trans-Hex-2-enoyl-CoA + FADH2 (R04751, EC 1.3.8.1). Catalysed by butyryl-CoA dehydrogenase: bcd (N510_002771).
- 3-Oxohexanoyl-CoA <=> Butanoyl-CoA + Acetyl-CoA. Acetyl-CoA + Butanoyl-CoA <=> CoA + 3-Oxohexanoyl-CoA (R01177, EC 2.3.1.9). Catalysed by acetyl-CoA C-acetyltransferase: thlA (N510_002248).
- Butanoyl-CoA <=> Crotonoyl-CoA. Butanoyl-CoA + FAD <=> FADH2 + Crotonoyl-CoA (R01175, EC 1.3.8.1). Catalysed by butyryl-CoA dehydrogenase: bcd.
- Acetoacetyl-CoA <=> Acetyl-CoA. 2 Acetyl-CoA <=> CoA + Acetoacetyl-CoA (R00238, EC 2.3.1.9). Catalysed by acetyl-CoA C-acetyltransferase: thlA.
- Hexadecanoyl-[acp] => 3-Oxostearoyl-[acp]. Hexadecanoyl-[acp] + Malonyl-[acyl-carrier protein] <=> 3-Oxostearoyl-[acp] + Acyl-carrier protein + CO2 (R07762, EC 2.3.1.179). Catalysed by 3-oxoacyl-[acyl-carrier-protein] synthase II: fabF.
- 3-Oxostearoyl-[acp] => (3R)-3-Hydroxyoctadecanoyl-[acyl-carrier protein]. 3-Oxostearoyl-[acp] + NADPH + H+ <=> (3R)-3-Hydroxyoctadecanoyl-[acyl-carrier protein] + NADP+ (R07763, EC 1.1.1.100). Catalysed by 3-oxoacyl-[acyl-carrier protein] reductase: fabG_1, fabG_2.
- (3R)-3-Hydroxyoctadecanoyl-[acyl-carrier protein] => (2E)-Octadecenoyl-[acp]. (3R)-3-Hydroxyoctadecanoyl-[acyl-carrier protein] <=> (2E)-Octadecenoyl-[acp] + H2O (R07764, EC 2.3.1.-, 4.2.1.-). Catalysed by 3-hydroxyacyl-[acyl-carrier-protein] dehydratase: fabZ.

[Modules complete in this genome]
- Fatty acid biosynthesis, elongation (M00083)
